# Metabolic pathways - Pogona vitticeps (central bearded dragon) (part 14 of 14)
KEGG pathway pvt01100
Organism: Pogona vitticeps (central bearded dragon) (Eukaryotes > Animals > Reptiles > Squamata)
Genes are placed on KEGG's reference pathway by orthology. The organism may not use every step.

[Further reactions]
Sialyl-3-paragloboside <=> IV3NeuAc,III3Fuc-nLc4Cer. GDP-L-fucose + Sialyl-3-paragloboside <=> GDP + IV3NeuAc,III3Fuc-nLc4Cer (R06075, EC 2.4.1.65, 2.4.1.-). Catalysed by galactoside 3(4)-fucosyltransferase 3: 110072709; galactoside alpha-1,3-fucosyltransferase 4: FUT4; galactoside alpha-1,3-fucosyltransferase 7: FUT7 (110078849).
Fuc-Lc4Cer <=> Lc4Cer. GDP-L-fucose + Lc4Cer <=> GDP + Fuc-Lc4Cer (R06155, EC 2.4.1.65). Catalysed by galactoside 3(4)-fucosyltransferase 3: 110072709.
Type IA glycolipid <=> ALeb glycolipid. GDP-L-fucose + Type IA glycolipid <=> GDP + ALeb glycolipid (R06162, EC 2.4.1.65). Catalysed by galactoside 3(4)-fucosyltransferase 3: 110072709.
L-Allothreonine <=> Glycine. L-Allothreonine <=> Glycine + Acetaldehyde (R06171, EC 4.1.2.48). Catalysed by threonine aldolase: 110090439.
Gal-TypeIIA glycolipid <=> Type IIIH glycolipid. GDP-L-fucose + Gal-TypeIIA glycolipid <=> GDP + Type IIIH glycolipid (R06031, EC 2.4.1.69). Catalysed by galactoside 2-L-fucosyltransferase 1/2: FUT2.
20-HETE <=> Arachidonate. Arachidonate + [Reduced NADPH---hemoprotein reductase] + Oxygen <=> 20-HETE + [Oxidized NADPH---hemoprotein reductase] + H2O (R07041, EC 1.14.14.80). Catalysed by long-chain fatty acid omega-monooxygenase: CYP2U1 (110080450).
11H-14,15-EETA <=> 15(S)-HPETE. 15(S)-HPETE <=> 11H-14,15-EETA (R07043, EC 1.14.14.1). Catalysed by cytochrome P450 family 2 subfamily C: 110070438, 110084010, 110090724.
15(S)-HPETE <=> (15S)-15-Hydroxy-5,8,11-cis-13-trans-eicosatetraenoate. 2 Glutathione + 15(S)-HPETE <=> Glutathione disulfide + (15S)-15-Hydroxy-5,8,11-cis-13-trans-eicosatetraenoate + H2O (R07035, EC 1.11.1.12). Catalysed by phospholipid-hydroperoxide glutathione peroxidase: GPX4.
15(S)-HPETE <=> 15H-11,12-EETA (R07042, EC 1.14.14.1). Catalysed by cytochrome P450 family 2 subfamily C: 110070438, 110084010, 110090724.
19(S)-HETE <=> Arachidonate. Arachidonate + [Reduced NADPH---hemoprotein reductase] + Oxygen <=> 19(S)-HETE + [Oxidized NADPH---hemoprotein reductase] + H2O (R07046, EC 1.14.14.80). Catalysed by long-chain fatty acid omega-monooxygenase: CYP2U1.
9(10)-EpOME <=> Linoleate. Linoleate + Oxygen + NADPH + H+ <=> 9(10)-EpOME + NADP+ + H2O (R07055, EC 1.14.14.1). Catalysed by cytochrome P450 family 2 subfamily C: 110070438, 110084010, 110090724; cytochrome P450 family 3 subfamily A: 110083729, 110091550.
12(13)-EpOME <=> Linoleate. Linoleate + Oxygen + NADPH + H+ <=> 12(13)-EpOME + NADP+ + H2O (R07056, EC 1.14.14.1). Catalysed by cytochrome P450 family 2 subfamily C: 110070438, 110084010, 110090724; cytochrome P450 family 3 subfamily A: 110083729, 110091550.
1-(1-Alkenyl)-sn-glycero-3-phosphoethanolamine <=> O-1-Alk-1-enyl-2-acyl-sn-glycero-3-phosphoethanolamine. O-1-Alk-1-enyl-2-acyl-sn-glycero-3-phosphoethanolamine + H2O <=> 1-(1-Alkenyl)-sn-glycero-3-phosphoethanolamine + Carboxylate (R07379, EC 3.1.1.4). Catalysed by secretory phospholipase A2: 110072627, 110072678, 110072694, PLA2G12B, 110074603, PLA2G1B, PLA2G3, PLA2G10, 110087112, PLA2G12A; phospholipase B1, membrane-associated: PLB1; cytosolic phospholipase A2: 110070260, 110078989, 110078990, PLA2G4F, 110079006, 110079007, 110079008, 110079010, 110079011, 110079013, PLA2G4A, 110089916, 110089922; HRAS-like suppressor 3: 110070694, 110070695, 110086096.
1-(1-Alkenyl)-sn-glycero-3-phosphoethanolamine <=> 1-(1-Alkenyl)-sn-glycerol. 1-(1-Alkenyl)-sn-glycero-3-phosphoethanolamine + H2O <=> 1-(1-Alkenyl)-sn-glycerol + Ethanolamine phosphate (R07380, EC 3.1.4.-). Catalysed by ectonucleotide pyrophosphatase/phosphodiesterase family member 6: ENPP6 (110083902).
1-(1-Alkenyl)-sn-glycero-3-phosphoethanolamine <=> 1-(1-Alkenyl)-sn-glycero-3-phosphate. 1-(1-Alkenyl)-sn-glycero-3-phosphoethanolamine + H2O <=> 1-(1-Alkenyl)-sn-glycero-3-phosphate + Ethanolamine (R07388, EC 3.1.4.39). Catalysed by ectonucleotide pyrophosphatase/phosphodiesterase family member 2: ENPP2 (110080535); lysophospholipase D: GDPD1 (110075548), GDPD3 (110081791).
4-Fluoromuconolactone <=> 2-Maleylacetate. 4-Fluoromuconolactone + H2O <=> 2-Maleylacetate + Hydrofluoric acid (R08121, EC 3.1.1.45). Catalysed by carboxymethylenebutenolidase: 110080880, CMBL.
9-cis-Retinol <=> 9-cis-Retinal. 9-cis-Retinol + NAD+ <=> 9-cis-Retinal + NADH + H+ (R08382, EC 1.1.1.315). Catalysed by 11-cis-retinol dehydrogenase / 3alpha-hydroxysteroid dehydrogenase: RDH5.
9-cis-Retinal <=> 9-cis-Retinoic acid. 9-cis-Retinal + Oxygen + H2O <=> 9-cis-Retinoic acid + Hydrogen peroxide (R08384, EC 1.2.3.1). Catalysed by aldehyde oxidase: 110089018, AOX1.
9-cis-Retinal <=> 9-cis-Retinoic acid. 9-cis-Retinal + NAD+ + H2O <=> 9-cis-Retinoic acid + NADH + H+ (R08385, EC 1.2.1.36). Catalysed by retinal dehydrogenase: ALDH1A3, ALDH1A2, ALDH1A1, 110081707.
9-cis-Retinol <=> 9-cis-Retinal. 9-cis-Retinol + NADP+ <=> 9-cis-Retinal + NADPH + H+ (R08383, EC 1.1.1.-). Catalysed by dehydrogenase/reductase SDR family member 4: 110087810; retinol dehydrogenase 12: 110082355, 110082559.
5alpha-Pregnane-3,20-dione <=> Allopregnanolone. 5alpha-Pregnane-3,20-dione + NADPH + H+ <=> Allopregnanolone + NADP+ (R08957, EC 1.1.1.213). Catalysed by aldo-keto reductase family 1 member C3: 110070400, 110071420, 110088827.
Allopregnanolone <=> 5alpha-Pregnane-3alpha,17alpha-diol-20-one. Allopregnanolone + [Reduced NADPH---hemoprotein reductase] + Oxygen <=> 5alpha-Pregnane-3alpha,17alpha-diol-20-one + [Oxidized NADPH---hemoprotein reductase] + H2O (R13213, EC 1.14.14.19). Catalysed by steroid 17alpha-monooxygenase / 17alpha-hydroxyprogesterone deacetylase: CYP17A1.
5alpha-Pregnan-20alpha-ol-3-one <=> 5alpha-Pregnane-3alpha,20alpha-diol. 5alpha-Pregnan-20alpha-ol-3-one + NADPH + H+ <=> 5alpha-Pregnane-3alpha,20alpha-diol + NADP+ (R08960, EC 1.1.1.213). Catalysed by aldo-keto reductase family 1 member C3: 110070400, 110071420, 110088827.
N-Acetyl-D-galactosamine <=> N-Acetyl-alpha-D-galactosamine 1-phosphate. N-Acetyl-D-galactosamine + ATP <=> N-Acetyl-alpha-D-galactosamine 1-phosphate + ADP (R08967, EC 2.7.1.157). Catalysed by N-acetylgalactosamine kinase: GALK2 (110077234).
Links Long-chain acyl-CoA and CoA. Long-chain acyl-CoA + H2O <=> Long-chain fatty acid + CoA (R09450, EC 3.1.2.2). Catalysed by acyl-coenzyme A thioesterase 1/2/4: 110078999, 110088095, 110088099; acyl-coenzyme A thioesterase THEM4: 110081520, THEM4 (110081550); acyl-coenzyme A thioesterase 7: ACOT7; acyl-coenzyme A thioesterase MBLAC2: MBLAC2 (110073977).
Prostaglandin F2alpha <=> Prostaglandin H2. Thioredoxin + Prostaglandin H2 <=> Thioredoxin disulfide + Prostaglandin F2alpha (R09506, EC 1.11.1.20). Catalysed by prostamide/prostaglandin F2alpha synthase: PRXL2B (110088238).
FADH2 <=> FAD. FAD + NADPH + H+ <=> FADH2 + NADP+ (R09520, EC 1.5.1.30). Catalysed by biliverdin reductase / flavin reductase: BLVRB.
Phosphatidylinositol-3,4,5-trisphosphate <=> 1-Phosphatidyl-1D-myo-inositol 3,4-bisphosphate. Phosphatidylinositol-3,4,5-trisphosphate + H2O <=> 1-Phosphatidyl-1D-myo-inositol 3,4-bisphosphate + Orthophosphate (R09827, EC 3.1.3.36, 3.1.3.86). Catalysed by inositol polyphosphate 5-phosphatase INPP5B/F: INPP5B, OCRL; phosphatidylinositol-3,4,5-trisphosphate 5-phosphatase 1: INPP5D (110075830); phosphatidylinositol-3,4,5-trisphosphate 5-phosphatase 2: INPPL1 (110078090); inositol polyphosphate 5-phosphatase INPP5E: INPP5E; synaptojanin: SYNJ1, SYNJ2.
Leukotriene C4 <=> Leukotriene D4. Leukotriene C4 + H2O <=> Leukotriene D4 + L-Glutamate (R09875, EC 3.4.19.14). Catalysed by gamma-glutamyltranspeptidase / glutathione hydrolase / leukotriene-C4 hydrolase: GGT1, GGT5.
2,3-Epoxymenaquinone <=> Menaquinol. 2,3-Epoxymenaquinone + Gla protein + H2O <=> Menaquinol + Gla protein precursor + CO2 + Oxygen (R09991, EC 4.1.1.90). Catalysed by vitamin K-dependent gamma-carboxylase: GGCX.
2,3-Epoxymenaquinone <=> Menaquinone. 2,3-Epoxymenaquinone + Dithiothreitol <=> Menaquinone + Oxidized dithiothreitol + H2O (R09992, EC 1.17.4.4). Catalysed by vitamin-K-epoxide reductase (warfarin-sensitive): VKORC1L1, 110086404, VKORC1.
Linamarin <=> Acetone cyanohydrin. Linamarin + H2O <=> Acetone cyanohydrin + beta-D-Glucose (R10040, EC 3.2.1.21). Catalysed by beta-glucosidase: 110087294, 110087297; beta-glucosidase: LCTL.
N-Acetylaspartylglutamate <=> N-Acetyl-L-aspartate. ATP + N-Acetyl-L-aspartate + L-Glutamate <=> ADP + Orthophosphate + N-Acetylaspartylglutamate (R10678, EC 6.3.2.41). Catalysed by beta-citrylglutamate/N-acetylaspartylglutamate synthase: RIMKLB.
Very-long-chain (3R)-3-hydroxyacyl-CoA <=> Very-long-chain 3-oxoacyl-CoA. Very-long-chain (3R)-3-hydroxyacyl-CoA + NADP+ <=> Very-long-chain 3-oxoacyl-CoA + NADPH + H+ (R10826, EC 1.1.1.330). Catalysed by 17beta-estradiol 17-dehydrogenase / very-long-chain 3-oxoacyl-CoA reductase: HSD17B12.
Very-long-chain (3R)-3-hydroxyacyl-CoA <=> Very-long-chain trans-2,3-dehydroacyl-CoA. Very-long-chain (3R)-3-hydroxyacyl-CoA <=> Very-long-chain trans-2,3-dehydroacyl-CoA + H2O (R10827, EC 4.2.1.134). Catalysed by very-long-chain (3R)-3-hydroxyacyl-CoA dehydratase: HACD4 (110077379), HACD2 (110083009), HACD3 (110085464), HACD1 (110085999).
1-Phosphatidyl-1D-myo-inositol 3,5-bisphosphate <=> 1-Phosphatidyl-1D-myo-inositol 5-phosphate. 1-Phosphatidyl-1D-myo-inositol 3,5-bisphosphate + H2O <=> 1-Phosphatidyl-1D-myo-inositol 5-phosphate + Orthophosphate (R10928, EC 3.1.3.95). Catalysed by myotubularin: MTM1; myotubularin-related protein 1/2: MTMR1 (110082978), MTMR2 (110087573); myotubularin-related protein 3/4: MTMR3 (110082863), MTMR4 (110084501); myotubularin-related protein 6/7/8: MTMR8 (110074314), MTMR7 (110077889), MTMR6 (110088645); myotubularin-related protein 14: MTMR14 (110079925).
1-Phosphatidyl-1D-myo-inositol 5-phosphate <=> 1-Phosphatidyl-D-myo-inositol 4,5-bisphosphate. ATP + 1-Phosphatidyl-1D-myo-inositol 5-phosphate <=> ADP + 1-Phosphatidyl-D-myo-inositol 4,5-bisphosphate (R05803, EC 2.7.1.149). Catalysed by 1-phosphatidylinositol-5-phosphate 4-kinase: PIP4K2C (110070749), PIP4K2A (110083324), PIP4K2B (110090747).
(S)-2-Aminobutanoate <=> 2-Oxobutanoate. (S)-2-Aminobutanoate + 2-Oxoglutarate <=> 2-Oxobutanoate + L-Glutamate (R10991, EC 2.6.1.42). Catalysed by branched-chain amino acid aminotransferase: BCAT2, BCAT1.
(S)-2-Aminobutanoate <=> 2-Oxobutanoate. L-Alanine + 2-Oxobutanoate <=> Pyruvate + (S)-2-Aminobutanoate (R10992, EC 2.6.1.44). Catalysed by alanine-glyoxylate transaminase / (R)-3-amino-2-methylpropionate-pyruvate transaminase: AGXT2.
(S)-2-Aminobutanoate <=> gamma-L-Glutamyl-L-2-aminobutyrate. ATP + L-Glutamate + (S)-2-Aminobutanoate <=> ADP + Orthophosphate + gamma-L-Glutamyl-L-2-aminobutyrate (R10993, EC 6.3.2.2). Catalysed by glutamate---cysteine ligase catalytic subunit: GCLC; glutamate---cysteine ligase regulatory subunit: GCLM.
gamma-L-Glutamyl-L-2-aminobutyrate <=> Ophthalmate. ATP + gamma-L-Glutamyl-L-2-aminobutyrate + Glycine <=> ADP + Orthophosphate + Ophthalmate (R10994, EC 6.3.2.3). Catalysed by glutathione synthase: GSS.
1-Phosphatidyl-1D-myo-inositol 3,5-bisphosphate <=> 1-Phosphatidyl-1D-myo-inositol 3-phosphate. 1-Phosphatidyl-1D-myo-inositol 3,5-bisphosphate + H2O <=> 1-Phosphatidyl-1D-myo-inositol 3-phosphate + Orthophosphate (R12124, EC 3.1.3.-). Catalysed by phosphatidylinositol 3,5-bisphosphate 5-phosphatase: FIG4 (110083139).
Polyprenol <=> Dolichol. Dolichol + NADP+ <=> Polyprenol + NADPH + H+ (R12299, EC 1.3.1.94). Catalysed by 3-oxo-5-alpha-steroid 4-dehydrogenase 3 / polyprenol reductase: SRD5A3.
Dolichol <=> Dolichyl phosphate. CTP + Dolichol <=> CDP + Dolichyl phosphate (R01018, EC 2.7.1.108). Catalysed by dolichol kinase: DOLK (110079686).
Dolichal <=> ditrans,polycis-Polyprenal. Dolichal + NADP+ <=> ditrans,polycis-Polyprenal + NADPH + H+ (R13444, EC 1.3.1.94). Catalysed by 3-oxo-5-alpha-steroid 4-dehydrogenase 3 / polyprenol reductase: SRD5A3.
C22972 <=> C22966 + Hexadecanoic acid. C22972 + H2O <=> C22966 + Hexadecanoic acid (R12687, EC 3.-.-.-). Catalysed by GPI inositol-deacylase: PGAP1.
C22966 <=> C22967. C22966 + H2O <=> C22967 + Unsaturated fatty acid (R13395, EC 3.1.1.-). Catalysed by post-GPI attachment to proteins factor 3: PGAP3.
Daidzin <=> Daidzein. Daidzin + H2O <=> Daidzein + beta-D-Glucose (R13051, EC 3.2.1.21). Catalysed by beta-glucosidase: 110087294, 110087297; beta-glucosidase: LCTL.
Sialyl-3-paragloboside <=> IV4GalNAcb-SPG ganglioside. Sialyl-3-paragloboside + UDP-N-acetyl-D-galactosamine <=> IV4GalNAcb-SPG ganglioside + UDP (R13169, EC 2.4.1.165). Catalysed by beta-1,4-N-acetylgalactosaminyltransferase 2: B4GALNT2 (110090873).
Type II A antigen <=> III3,IV2Fuca,IV3GalNAca-nLc4-Cer. Type II A antigen + GDP-L-fucose <=> III3,IV2Fuca,IV3GalNAca-nLc4-Cer + GDP (R13173, EC 2.4.1.65). Catalysed by galactoside 3(4)-fucosyltransferase 3: 110072709.
5alpha-Pregnane-3,20-dione <=> 5alpha-Pregnan-17alpha-ol-3,20-dione. 5alpha-Pregnane-3,20-dione + [Reduced NADPH---hemoprotein reductase] + Oxygen <=> 5alpha-Pregnan-17alpha-ol-3,20-dione + [Oxidized NADPH---hemoprotein reductase] + H2O (R13212, EC 1.14.14.19). Catalysed by steroid 17alpha-monooxygenase / 17alpha-hydroxyprogesterone deacetylase: CYP17A1.
(GlcN)1 (Man)3 (EtN)2 (P)2 (protein)1 (Ino-P)1 <=> (GalNAc)1 (GlcN)1 (Man)3 (EtN)2 (P)2 (protein)1 (Ino-P)1. UDP-N-acetyl-D-galactosamine + G13046 <=> UDP + G13350 (R13390). Catalysed by post-GPI attachment to proteins factor 4: PGAP4 (110077751).
(GalNAc)1 (GlcN)1 (Man)3 (EtN)2 (P)2 (protein)1 (Ino-P)1 <=> (Gal)1 (GalNAc)1 (GlcN)1 (Man)3 (EtN)2 (P)2 (protein)1 (Ino-P)1. UDP-D-galactose + G13350 <=> UDP + G13351 (R13391, EC 2.4.1.62). Catalysed by ganglioside galactosyltransferase: B3GALT4.
21-Deoxycortisol <=> 11beta-Hydroxyandrost-4-ene-3,17-dione. 21-Deoxycortisol + [Reduced NADPH---hemoprotein reductase] + Oxygen <=> 11beta-Hydroxyandrost-4-ene-3,17-dione + Acetate + [Oxidized NADPH---hemoprotein reductase] + H2O (R13460, EC 1.14.14.32). Catalysed by steroid 17alpha-monooxygenase / 17alpha-hydroxyprogesterone deacetylase: CYP17A1.
Acyl-[acyl-carrier protein] + Malonyl-[acyl-carrier protein] <=> 3-Oxoacyl-[acyl-carrier protein] + CO2 + Acyl-carrier protein (R02768, EC 2.3.1.179). Catalysed by 3-oxoacyl-[acyl-carrier-protein] synthase II: OXSM.

[Other genes on the map]
UQCRFS1 (110088927): cytochrome b-c1 complex subunit Rieske, mitochondrial [K00411; EC 7.1.1.8]
CYTB (3338373): ubiquinol-cytochrome c reductase cytochrome b subunit [K00412]
CYC1 (110084805): ubiquinol-cytochrome c reductase cytochrome c1 subunit [K00413]
UQCRC1 (110081406): ubiquinol-cytochrome c reductase core subunit 1 [K00414]
UQCRC2 (110082191): ubiquinol-cytochrome c reductase core subunit 2 [K00415]
UQCRH (110073786): ubiquinol-cytochrome c reductase subunit 6 [K00416]
UQCRB (110074774): ubiquinol-cytochrome c reductase subunit 7 [K00417]
UQCRQ (110081005): ubiquinol-cytochrome c reductase subunit 8 [K00418]
UQCR10 (110082873): ubiquinol-cytochrome c reductase subunit 9 [K00419]
UQCR11 (110072481): ubiquinol-cytochrome c reductase subunit 10 [K00420]
SCD (110077770): acyl-CoA desaturase [K00507; EC 1.14.19.1]
SCD5 (110083346): stearoyl-CoA desaturase 5 [K00507; EC 1.14.19.1]
110074027: galactosylgalactosylxylosylprotein 3-beta-glucuronosyltransferase 1-like [K00735; EC 2.4.1.135]
B3GAT1 (110078243): galactosylgalactosylxylosylprotein 3-beta-glucuronosyltransferase 1 [K00735; EC 2.4.1.135]
ST6GAL2 (110074124): beta-galactoside alpha-2,6-sialyltransferase 2 [K00779; EC 2.4.3.1]
ATP4A (110089078): potassium-transporting ATPase alpha chain 1 [K01542; EC 7.2.2.19]
ATP4B (110074103): potassium-transporting ATPase subunit beta [K01543; EC 7.2.2.19]
ATP12A (110079317): potassium-transporting ATPase alpha chain 2 [K01544; EC 7.2.2.19]
GLCE (110086904): D-glucuronyl C5-epimerase [K01793; EC 5.1.3.17]
ATP8 (3338360): F-type H+-transporting ATPase subunit 8 [K02125]
ATP6 (3338346): F-type H+-transporting ATPase subunit a [K02126]
ATP5PB (110072357): F-type H+-transporting ATPase subunit b [K02127]
ATP5MC2 (110074426): F-type H+-transporting ATPase subunit c [K02128]
ATP5MC1 (110090871): F-type H+-transporting ATPase subunit c [K02128]
ATP5ME (110070308): F-type H+-transporting ATPase subunit e [K02129]
ATP5MF (110087188): F-type H+-transporting ATPase subunit f [K02130]
ATP5PF (110076988): F-type H+-transporting ATPase subunit 6 [K02131]
ATP5F1A (110085932): F-type H+-transporting ATPase subunit alpha [K02132]
ATP5F1B (110074458): ATP synthase subunit beta, mitochondrial [K02133; EC 7.1.2.2]
ATP5F1D (110072514): F-type H+-transporting ATPase subunit delta [K02134]
ATP5F1E (110084743): F-type H+-transporting ATPase subunit epsilon [K02135]
ATP5F1C (110087871): F-type H+-transporting ATPase subunit gamma [K02136]
ATP5PO (110080370): F-type H+-transporting ATPase subunit O [K02137]
ATP5PD (110085821): F-type H+-transporting ATPase subunit d [K02138]
ATP5MG (110079180): F-type H+-transporting ATPase subunit g [K02140]
ATP6V1H (110080230): V-type H+-transporting ATPase subunit H [K02144]
ATP6V1A (110076930): V-type proton ATPase catalytic subunit A [K02145; EC 7.1.2.2]
110088132: V-type proton ATPase catalytic subunit A-like [K02145; EC 7.1.2.2]
ATP6V0D1 (110081300): V-type H+-transporting ATPase subunit d [K02146]
ATP6V0D2 (110085117): V-type H+-transporting ATPase subunit d [K02146]
ATP6V1B1 (110079830): V-type proton ATPase subunit B, kidney isoform [K02147]
ATP6V1B2 (110089337): V-type proton ATPase subunit B, brain isoform [K02147]
ATP6V1C1 (110073811): V-type H+-transporting ATPase subunit C [K02148]
ATP6V1C2 (110080583): V-type H+-transporting ATPase subunit C [K02148]
ATP6V1D (110082345): V-type H+-transporting ATPase subunit D [K02149]
ATP6V1E1 (110076694): V-type H+-transporting ATPase subunit E [K02150]
ATP6V1F (110089407): V-type H+-transporting ATPase subunit F [K02151]
ATP6V1G3 (110074454): V-type H+-transporting ATPase subunit G [K02152]
ATP6V1G2 (110088689): V-type H+-transporting ATPase subunit G [K02152]
ATP6V1G1 (110089882): V-type H+-transporting ATPase subunit G [K02152]
110084058: V-type H+-transporting ATPase subunit e [K02153]
ATP6V0E1 (110086105): V-type H+-transporting ATPase subunit e [K02153]
ATP6V0A1 (110074888): V-type proton ATPase 116 kDa subunit a isoform X1 [K02154]
ATP6V0A2 (110076588): V-type proton ATPase 116 kDa subunit a [K02154]
ATP6V0A4 (110082682): V-type proton ATPase 116 kDa subunit a [K02154]
TCIRG1 (110085637): V-type proton ATPase 116 kDa subunit a isoform X1 [K02154]
ATP6V0C (110089806): V-type H+-transporting ATPase 16kDa proteolipid subunit [K02155]
COX1 (3338349): cytochrome oxidase subunit 1 [K02256; EC 7.1.1.9]
COX11 (110074100): cytochrome c oxidase assembly protein subunit 11 [K02258]
COX17 (110076961): cytochrome c oxidase assembly protein subunit 17 [K02260]
COX2 (3338350): cytochrome c oxidase subunit 2 [K02261]
COX3 (3338359): cytochrome c oxidase subunit 3 [K02262]
COX4I1 (110087070): cytochrome c oxidase subunit 4 [K02263]
COX5A (110090529): cytochrome c oxidase subunit 5a [K02264]
COX6B1 (110089098): cytochrome c oxidase subunit 6b [K02267]
COX6C (110074793): cytochrome c oxidase subunit 6c [K02268]
COX7A2L (110084396): cytochrome c oxidase subunit 7A-related protein, mitochondrial [K02270]
COX7C (110074003): cytochrome c oxidase subunit 7c [K02272]
GNPDA2 (110075255): glucosamine-6-phosphate isomerase 2 isoform X1 [K02564; EC 3.5.99.6]
GNPDA1 (110085768): glucosamine-6-phosphate isomerase 1 isoform X1 [K02564; EC 3.5.99.6]
NDST1 (110086087): bifunctional heparan sulfate N-deacetylase/N-sulfotransferase 1 isoform X1 [K02576; EC 3.5.1.-, 2.8.2.8]
NDST2 (110077771): bifunctional heparan sulfate N-deacetylase/N-sulfotransferase 2 [K02577; EC 3.5.1.-, 2.8.2.8]
110072807: bifunctional heparan sulfate N-deacetylase/N-sulfotransferase 3 [K02578; EC 3.5.1.-, 2.8.2.8]
110083896: bifunctional heparan sulfate N-deacetylase/N-sulfotransferase 4 [K02579; EC 3.5.1.-, 2.8.2.8]
SLC33A1 (110073084): acetyl-coenzyme A transporter 1 [K03372; EC 2.3.1.-]
ATP6V0B (110073735): V-type H+-transporting ATPase 21kDa proteolipid subunit [K03661]
ATP6AP1 (110078599): V-type H+-transporting ATPase S1 subunit [K03662]
110084063: V-type H+-transporting ATPase S1 subunit [K03662]
ST3GAL6 (110074621): type 2 lactosamine alpha-2,3-sialyltransferase [K03792; EC 2.4.3.6]
NDUFS4 (110073922): NADH dehydrogenase (ubiquinone) Fe-S protein 4 [K03937]
NDUFS5 (110082776): NADH dehydrogenase (ubiquinone) Fe-S protein 5 [K03938]
NDUFS6 (110080895): NADH dehydrogenase (ubiquinone) Fe-S protein 6 [K03939]
NDUFV3 (110074076): NADH dehydrogenase (ubiquinone) flavoprotein 3 [K03944]
NDUFA1 (110090266): NADH dehydrogenase (ubiquinone) 1 alpha subcomplex subunit 1 [K03945]
NDUFA2 (110082085): NADH dehydrogenase (ubiquinone) 1 alpha subcomplex subunit 2 [K03946]
NDUFA3 (110081784): NADH dehydrogenase (ubiquinone) 1 alpha subcomplex subunit 3 [K03947]
NDUFA5 (110084072): NADH dehydrogenase (ubiquinone) 1 alpha subcomplex subunit 5 [K03949]
NDUFA6 (110076082): NADH dehydrogenase (ubiquinone) 1 alpha subcomplex subunit 6 [K03950]
NDUFA7 (110072491): NADH dehydrogenase (ubiquinone) 1 alpha subcomplex subunit 7 [K03951]
NDUFA8 (110078863): NADH dehydrogenase (ubiquinone) 1 alpha subcomplex subunit 8 [K03952]
NDUFA9 (110087500): NADH dehydrogenase (ubiquinone) 1 alpha subcomplex subunit 9 [K03953]
NDUFA10 (110072201): NADH dehydrogenase (ubiquinone) 1 alpha subcomplex subunit 10 [K03954]
NDUFAB1 (110085024): NADH dehydrogenase (ubiquinone) 1 alpha/beta subcomplex 1, acyl-carrier protein [K03955]
NDUFA11 (110072572): NADH dehydrogenase (ubiquinone) 1 alpha subcomplex subunit 11 [K03956]
NDUFB1 (110083631): NADH dehydrogenase (ubiquinone) 1 beta subcomplex subunit 1 [K03957]
NDUFB2 (110082699): NADH dehydrogenase (ubiquinone) 1 beta subcomplex subunit 2 [K03958]
NDUFB3 (110089025): NADH dehydrogenase (ubiquinone) 1 beta subcomplex subunit 3 [K03959]
NDUFB4 (110076920): NADH dehydrogenase (ubiquinone) 1 beta subcomplex subunit 4 [K03960]
NDUFB5 (110081922): NADH dehydrogenase (ubiquinone) 1 beta subcomplex subunit 5 [K03961]
NDUFB6 (110070054): NADH dehydrogenase (ubiquinone) 1 beta subcomplex subunit 6 [K03962]
NDUFB7 (110070805): NADH dehydrogenase (ubiquinone) 1 beta subcomplex subunit 7 [K03963]
NDUFB8 (110077792): NADH dehydrogenase (ubiquinone) 1 beta subcomplex subunit 8 [K03964]
NDUFB9 (110080544): NADH dehydrogenase (ubiquinone) 1 beta subcomplex subunit 9 [K03965]
NDUFB10 (110090433): NADH dehydrogenase (ubiquinone) 1 beta subcomplex subunit 10 [K03966]
NDUFC2 (110088557): NADH dehydrogenase (ubiquinone) 1 subunit C2 [K03968]
GPAA1 (110084794): GPI-anchor transamidase subunit GAA1 [K05289]
PIGK (110079531): GPI-anchor transamidase subunit K [K05290]
PIGS (110084284): GPI-anchor transamidase subunit S [K05291]
PIGT (110076777): GPI-anchor transamidase subunit T [K05292]
PIGU (110070624): GPI-anchor transamidase subunit U [K05293]
CYCS (110072471): cytochrome c [K08738]
B4GALNT4 (110074160): N-acetyl-beta-glucosaminyl-glycoprotein 4-beta-N-acetylgalactosaminyltransferase 1 [K09656; EC 2.4.1.244]
CHST8 (110081261): carbohydrate sulfotransferase 8 isoform X1 [K09672; EC 2.8.2.-]
CHST9 (110074922): carbohydrate sulfotransferase 9 [K09673; EC 2.8.2.-]
110078991: carbohydrate sulfotransferase 9-like [K09673; EC 2.8.2.-]
110087559: carbohydrate sulfotransferase 9-like isoform X1 [K09673; EC 2.8.2.-]
CHST10 (110085430): carbohydrate sulfotransferase 10 [K09674; EC 2.8.2.-]
B3GAT2 (110075006): galactosylgalactosylxylosylprotein 3-beta-glucuronosyltransferase 2 [K10157; EC 2.4.1.135]
110086171: fatty acid desaturase 1-like [K10224; EC 1.14.19.44]
110086173: fatty acid desaturase 1-like [K10224; EC 1.14.19.44]
110086190: fatty acid desaturase 1-like [K10224; EC 1.14.19.44]
FADS1 (110086192): fatty acid desaturase 1 [K10224; EC 1.14.19.44]
110086194: fatty acid desaturase 1-like [K10224; EC 1.14.19.44]
110086197: fatty acid desaturase 1-like isoform X1 [K10224; EC 1.14.19.44]
NDUFB11 (110081174): NADH dehydrogenase (ubiquinone) 1 beta subcomplex subunit 11 [K11351]
NDUFA12 (110091606): NADH dehydrogenase (ubiquinone) 1 alpha subcomplex subunit 12 [K11352]
NDUFA13 (110090604): NADH dehydrogenase (ubiquinone) 1 alpha subcomplex subunit 13 [K11353]
PDHX (110073524): dihydrolipoamide dehydrogenase-binding protein of pyruvate dehydrogenase complex [K13997]
PFKFB1 (110078619): 6-phosphofructo-2-kinase/fructose-2, 6-bisphosphatase 1 isoform X1 [K19028; EC 2.7.1.105, 3.1.3.46]
PFKFB2 (110070247): 6-phosphofructo-2-kinase/fructose-2, 6-bisphosphatase 2 isoform X1 [K19029; EC 2.7.1.105, 3.1.3.46]
PFKFB4 (110080635): 6-phosphofructo-2-kinase/fructose-2, 6-bisphosphatase 4 isoform X1 [K19030; EC 2.7.1.105, 3.1.3.46]

[Modules complete in this genome]
Steroid hormone biosynthesis, cholesterol => pregnenolone => progesterone (M00107)
C21-Steroid hormone biosynthesis, progesterone => cortisol/cortisone (M00109)
C19/C18-Steroid hormone biosynthesis, pregnenolone => androstenedione => estrone (M00110)
Serine biosynthesis, glycerate-3P => serine (M00020)
GABA (gamma-Aminobutyrate) shunt (M00027)
Thyroid hormone biosynthesis, tyrosine => triiodothyronine/thyroxine (M00043)
C10-C20 isoprenoid biosynthesis, non-plant eukaryotes (M00367)
Urea cycle (M00029)
Methionine degradation (M00035)
Ubiquinone biosynthesis, eukaryotes, 4-hydroxybenzoate + polyprenyl-PP => ubiquinone (M00128)
Ascorbate biosynthesis, animals, glucose-1P => ascorbate (M00129)
Pyrimidine degradation, uracil => beta-alanine, thymine => 3-aminoisobutanoate (M00046)
De novo purine biosynthesis, PRPP + glutamine => IMP (M00048)
Adenine ribonucleotide biosynthesis, IMP => ADP,ATP (M00049)
Guanine ribonucleotide biosynthesis, IMP => GDP,GTP (M00050)
Pyrimidine ribonucleotide biosynthesis, UMP => UDP/UTP,CDP/CTP (M00052)
Inositol phosphate metabolism, PI=> PIP2 => Ins(1,4,5)P3 => Ins(1,3,4,5)P4 (M00130)
Inositol phosphate metabolism, Ins(1,3,4,5)P4 => Ins(1,3,4)P3 => myo-inositol (M00131)
Inositol phosphate metabolism, Ins(1,3,4)P3 => phytate (M00132)
Polyamine biosynthesis, arginine => ornithine => putrescine (M00134)
Lysine degradation, lysine => saccharopine => acetoacetyl-CoA (M00032)
Deoxyribonucleotide biosynthesis, ADP/GDP/CDP/UDP => dATP/dGTP/dCTP/dUTP (M00053)
Methionine salvage pathway (M00034)
Leucine degradation, leucine => acetoacetate + acetyl-CoA (M00036)
beta-Oxidation, acyl-CoA synthesis (M00086)
GABA biosynthesis, eukaryotes, putrescine => GABA (M00135)
GPI-anchor biosynthesis, core oligosaccharide (M00065)
Lactosylceramide biosynthesis (M00066)
C1-unit interconversion, eukaryotes (M00141)
NADH:ubiquinone oxidoreductase, mitochondria (M00142)
N-glycan precursor biosynthesis (M00055)
Glycosaminoglycan biosynthesis, linkage tetrasaccharide (M00057)
Glycosaminoglycan biosynthesis, chondroitin sulfate backbone (M00058)
Glycosaminoglycan biosynthesis, heparan sulfate backbone (M00059)
Cysteine biosynthesis, homocysteine + serine => cysteine (M00338)
Melatonin biosynthesis, animals, tryptophan => serotonin => melatonin (M00037)
Tryptophan metabolism, tryptophan => kynurenine => 2-aminomuconate (M00038)
Catecholamine biosynthesis, tyrosine => dopamine => noradrenaline => adrenaline (M00042)
Tyrosine degradation, tyrosine => homogentisate (M00044)
Histidine degradation, histidine => N-formiminoglutamate => glutamate (M00045)
Creatine pathway (M00047)
NADH dehydrogenase (ubiquinone) Fe-S protein/flavoprotein complex, mitochondria (M00143)
Succinate dehydrogenase (ubiquinone) (M00148)
Citrate cycle, first carbon oxidation, oxaloacetate => 2-oxoglutarate (M00010)
Citrate cycle, second carbon oxidation, 2-oxoglutarate => oxaloacetate (M00011)
Glycolysis, core module involving three-carbon compounds (M00002)
Gluconeogenesis, oxaloacetate => fructose-6P (M00003)
Pentose phosphate pathway (Pentose phosphate cycle) (M00004)
PRPP biosynthesis, ribose-5P => PRPP (M00005)
Pentose phosphate pathway, oxidative phase, glucose-6P => ribulose-5P (M00006)
Glycolysis (Embden-Meyerhof pathway), glucose => pyruvate (M00001)
Glutathione biosynthesis, glutamate => glutathione (M00118)
Fatty acid elongation in endoplasmic reticulum (M00415)
Pentose phosphate pathway, non-oxidative phase, fructose-6P => ribose-5P (M00007)
Citrate cycle (TCA cycle, Krebs cycle) (M00009)
Cholecalciferol biosynthesis (M00103)
Glucuronate pathway (uronate pathway) (M00014)
Proline biosynthesis, glutamate => proline (M00015)
C5 isoprenoid biosynthesis, mevalonate pathway (M00095)
Acylglycerol degradation (M00098)
Sphingosine biosynthesis (M00099)
Sphingosine degradation (M00100)
Cholesterol biosynthesis, FPP => cholesterol (M00101)
Propanoyl-CoA metabolism, propanoyl-CoA => succinyl-CoA (M00741)
Cytochrome bc1 complex respiratory unit (M00151)
Cytochrome bc1 complex (M00152)
UDP-Glc biosynthesis, Glc => UDP-Glc (M00549)
Betaine biosynthesis, choline => betaine (M00555)
Glycine cleavage system (M00621)
Galactose degradation, Leloir pathway, galactose => alpha-D-glucose-1P (M00632)
UDP-Gal biosynthesis, Gal => UDP-Gal (M00554)
Sulfoglycolipids biosynthesis, ceramide/1-alkyl-2-acylglycerol => sulfatide/seminolipid (M00067)
Glycosphingolipid biosynthesis, globo-series, LacCer => Gb4Cer (M00068)
Glycosphingolipid biosynthesis, ganglio series, LacCer => GT3 (M00069)
Glycosphingolipid biosynthesis, lacto-series, LacCer => Lc4Cer (M00070)
Glycosphingolipid biosynthesis, neolacto-series, LacCer => nLc4Cer (M00071)
N-glycosylation by oligosaccharyltransferase (M00072)
N-glycan precursor trimming (M00073)
N-glycan biosynthesis, complex type (M00075)
Dermatan sulfate degradation (M00076)
Chondroitin sulfate degradation (M00077)
F-type ATPase, eukaryotes (M00158)
V-type ATPase, eukaryotes (M00160)
Heparan sulfate degradation (M00078)
Keratan sulfate degradation (M00079)
Fatty acid biosynthesis, initiation (M00082)
Fatty acid biosynthesis, elongation (M00083)
Pyruvate oxidation, pyruvate => acetyl-CoA (M00307)
Fatty acid elongation in mitochondria (M00085)
beta-Oxidation (M00087)
Triacylglycerol biosynthesis (M00089)
Phosphatidylcholine (PC) biosynthesis, choline => PC (M00090)
Phosphatidylcholine (PC) biosynthesis, PE => PC (M00091)
Phosphatidylethanolamine (PE) biosynthesis, ethanolamine => PE (M00092)
Ceramide biosynthesis (M00094)
beta-Oxidation, peroxisome, VLCFA (M00861)
Fatty acid biosynthesis in mitochondria, animals (M00873)
Heme biosynthesis, animals and fungi, glycine => heme (M00868)
Tetrahydrobiopterin biosynthesis, GTP => BH4 (M00842)
Arginine biosynthesis, ornithine => arginine (M00844)
Glycogen degradation, glycogen => glucose-6P (M00855)
Glycogen biosynthesis, glucose-1P => glycogen/starch (M00854)
Molybdenum cofactor biosynthesis, GTP => molybdenum cofactor (M00880)
UDP-GlcNAc biosynthesis, eukaryotes, Fru-6P => UDP-GlcNAc (M00892)
O-glycan biosynthesis, mannose type (core M3) (M00872)
beta-Oxidation, peroxisome, tri/dihydroxycholestanoyl-CoA => choloyl/chenodeoxycholoyl-CoA (M00862)
Pyrimidine deoxyribonucleotide biosynthesis, UDP => dTTP (M00938)
Proline degradation, proline => glutamate (M00970)
Proline metabolism (M00972)
Guanine ribonucleotide degradation, GMP => Urate (M00959)
CMP-Neu5Ac/Neu5Gc biosynthesis, animals, UDP-GlcNAc => CMP-Neu5Ac => CMP-Neu5Gc (M00955)
Betaine metabolism, animals, betaine => glycine (M00974)
Adenine ribonucleotide degradation, AMP => Urate (M00958)
NAD biosynthesis, tryptophan => quinolinate => NAD (M00912)
GDP-L-Fuc biosynthesis, GDP-Man => GDP-L-Fuc (M01016)
C19-Steroid hormone biosynthesis (androgen backdoor pathway), pregnenolone => androsterone => dihydrotestosterone (M00977)
GPI-anchor remodeling (M00983)
UDP-GlcNAc biosynthesis, GlcNAc => UDP-GlcNAc (M01003)
GDP-Man biosynthesis, Man => GDP-Man (M01015)
GDP-L-Fuc biosynthesis, L-Fuc => GDP-L-Fuc (M01001)
GDP-Man biosynthesis, Fru-6P => GDP-Man (M01000)
C19-Steroid hormone biosynthesis, pregnenolone => testosterone => dihydrotestosterone (M00976)

[Related pathways]
Glycolysis / Gluconeogenesis; Citrate cycle (TCA cycle); Pentose phosphate pathway; Pentose and glucuronate interconversions; Fructose and mannose metabolism; Galactose metabolism; Ascorbate and aldarate metabolism; Fatty acid biosynthesis; Fatty acid elongation; Fatty acid degradation; Steroid biosynthesis; Primary bile acid biosynthesis; Ubiquinone and other terpenoid-quinone biosynthesis; Steroid hormone biosynthesis; Oxidative phosphorylation; Arginine biosynthesis; Purine metabolism; Caffeine metabolism; Pyrimidine metabolism; Alanine, aspartate and glutamate metabolism; Glycine, serine and threonine metabolism; Cysteine and methionine metabolism; Valine, leucine and isoleucine degradation; Valine, leucine and isoleucine biosynthesis; Lysine degradation; Arginine and proline metabolism; Histidine metabolism; Tyrosine metabolism; Phenylalanine metabolism; Tryptophan metabolism; Phenylalanine, tyrosine and tryptophan biosynthesis; beta-Alanine metabolism; Taurine and hypotaurine metabolism; Phosphonate and phosphinate metabolism; Selenocompound metabolism; D-Amino acid metabolism; Glutathione metabolism; Starch and sucrose metabolism; N-Glycan biosynthesis; Other glycan degradation; Mucin type O-glycan biosynthesis; Various types of N-glycan biosynthesis; Other types of O-glycan biosynthesis; Mannose type O-glycan biosynthesis; Amino sugar and nucleotide sugar metabolism; Neomycin, kanamycin and gentamicin biosynthesis; Glycosaminoglycan degradation; Glycosaminoglycan biosynthesis - chondroitin sulfate / dermatan sulfate; Glycosaminoglycan biosynthesis - keratan sulfate; Glycosaminoglycan biosynthesis - heparan sulfate / heparin; Biosynthesis of various nucleotide sugars; Glycerolipid metabolism; Inositol phosphate metabolism; Glycosylphosphatidylinositol (GPI)-anchor biosynthesis; Glycerophospholipid metabolism; Ether lipid metabolism; Arachidonic acid metabolism; Linoleic acid metabolism; alpha-Linolenic acid metabolism; Sphingolipid metabolism; Glycosphingolipid biosynthesis - lacto and neolacto series; Glycosphingolipid biosynthesis - globo and isoglobo series; Glycosphingolipid biosynthesis - ganglio series; Pyruvate metabolism; Glyoxylate and dicarboxylate metabolism; Propanoate metabolism; Butanoate metabolism; C5-Branched dibasic acid metabolism; One carbon pool by folate; Thiamine metabolism; Riboflavin metabolism; Vitamin B6 metabolism; Nicotinate and nicotinamide metabolism; Pantothenate and CoA biosynthesis; Biotin metabolism; Lipoic acid metabolism; Folate biosynthesis; Retinol metabolism; Porphyrin metabolism; Terpenoid backbone biosynthesis; Nitrogen metabolism; Sulfur metabolism; Metabolism of xenobiotics by cytochrome P450; Drug metabolism - cytochrome P450; Drug metabolism - other enzymes; Biosynthesis of unsaturated fatty acids
